E. coli iJR904 (bioasp/meneco-pp): Tyrosine, Tryptophan, and Phenylalanine Metabolism
Organism: an organism or community that the file does not name
19 reactions.
The model file names no subsystems; reactions are grouped by the subsystem or pathway that their identifiers have in BiGG, VMH, KEGG or MetaCyc, so a group may be only a fragment of its pathway.

1. Acetyl-CoA:anthranilate acetyltransferase (ACANTHAT)
   Acetyl-CoA + Anthranilate → N-Acetylanthranilate + CoA  (cytosol)

2. Anthranilate phosphoribosyltransferase (ANPRT), EC 2.4.2.18
   Anthranilate + 5-Phospho-alpha-D-ribose 1-diphosphate → N-(5-Phospho-D-ribosyl)anthranilate + Diphosphate  (cytosol)

3. Phosphoribosylanthranilate isomerase (irreversible) (PRAIi), EC 5.3.1.24
   N-(5-Phospho-D-ribosyl)anthranilate → 1-(2-Carboxyphenylamino)-1-deoxy-D-ribulose 5-phosphate  (cytosol)

4. Indole-3-glycerol-phosphate synthase (IGPS), EC 4.1.1.48
   1-(2-Carboxyphenylamino)-1-deoxy-D-ribulose 5-phosphate + H+ → CO2 + C'-(3-Indolyl)-glycerol 3-phosphate + H2O  (cytosol)

5. Tryptophan synthase (indoleglycerol phosphate) (TRPS1), EC 4.2.1.20
   C'-(3-Indolyl)-glycerol 3-phosphate + ser-L → trp-L + H2O + Glyceraldehyde 3-phosphate  (cytosol)

6. Tryptophan synthase (indoleglycerol phosphate) (TRPS3), EC 4.1.2.8, 4.2.1.20
   C'-(3-Indolyl)-glycerol 3-phosphate → Indole + Glyceraldehyde 3-phosphate  (cytosol)

7. Tryptophan synthase (indole) (TRPS2), EC 4.2.1.122, 4.2.1.20
   Indole + ser-L → trp-L + H2O  (cytosol)

8. Chorismate synthase (CHORS), EC 4.2.3.5
   5-O-(1-Carboxyvinyl)-3-phosphoshikimate → Phosphate + Chorismate  (cytosol)

9. Chorismate mutase (CHORM), EC 5.4.99.5
   Chorismate → Prephenate  (cytosol)

10. Prephenate dehydrogenase (PPND), EC 1.3.1.12
   NAD+ + Prephenate → CO2 + NADH + 3-(4-Hydroxyphenyl)pyruvate  (cytosol)

11. Tyrosine transaminase (TYRTA), EC 2.6.1.1, 2.6.1.5, 2.6.1.57
   2-Oxoglutarate + tyr-L ⇌ glu-L + 3-(4-Hydroxyphenyl)pyruvate  (cytosol)

12. Phenylalanine transaminase (PHETA1), EC 2.6.1.1, 2.6.1.5, 2.6.1.57
   2-Oxoglutarate + phe-L ⇌ glu-L + Phenylpyruvate  (cytosol)

13. Prephenate dehydratase (PPNDH), EC 4.2.1.51, 4.2.1.91
   H+ + Prephenate → CO2 + Phenylpyruvate + H2O  (cytosol)

14. 3-deoxy-D-arabino-heptulosonate 7-phosphate synthetase (DDPA), EC 2.5.1.54
   D-Erythrose 4-phosphate + H2O + Phosphoenolpyruvate → Phosphate + 2-Dehydro-3-deoxy-D-arabino-heptonate 7-phosphate  (cytosol)

15. 3-dehydroquinate synthase (DHQS), EC 4.2.3.4
   2-Dehydro-3-deoxy-D-arabino-heptonate 7-phosphate → Phosphate + 3-Dehydroquinate  (cytosol)

16. 3-dehydroquinate dehydratase, irreversible (DHQTi), EC 4.2.1.10
   3-Dehydroquinate → H2O + 3-Dehydroshikimate  (cytosol)

17. Quinate dehydrogenase (QUINDH), EC 1.1.1.24, 1.1.1.282
   NAD+ + Quinate ⇌ 2 H+ + 3-Dehydroquinate + NADH  (cytosol)

18. Shikimate kinase (SHKK), EC 2.7.1.71
   ATP C10H12N5O13P3 + Shikimate → ADP C10H12N5O10P2 + H+ + Shikimate 5-phosphate  (cytosol)

19. Phospho-L-tyrosine phosphatase (periplasmic) (TYRPpp)
   H2O + Phosphotyrosine → tyr-L + Phosphate  (periplasm)